Galactose metabolism in Campylobacter coli 2685
Subsystem of AGORA2 Campylobacter coli 2685, a genome-scale metabolic model of Campylobacter coli 2685, version 2.01. It holds 4 reactions and 10 genes.

- 2-Dehydro-3-deoxy-D-galactonate 6-phosphate <=> Glyceraldehyde 3-phosphate + Pyruvate in the cytosol. 2-dehydro-3-deoxy-6-phosphogalactonate aldolase (EC 4.1.2.21), encoded by CCO112_RS07670 or dba [WP_002779270.1] or FOC43_RS05680 [WP_002780678.1] or WP_002784738.1. MetaNetX MNXR55208.
- D-Glucose 1-phosphate + H+ + UTP <=> Diphosphate + UDPglucose in the cytosol. UTP-Glucose-1-Phosphate Uridylyltransferase (EC 2.7.7.9), encoded by galU [WP_002779506.1] or CCO112_RS04095. MetaNetX MNXR69105.
- UDPglucose <=> UDP-D-galactose(2-) in the cytosol. UDPglucose 4-Epimerase (EC 5.1.3.2), encoded by WP_002787739.1 or CCO112_RS05985 or CCO112_RS07305. KEGG R00291; MetaNetX MNXR105057.
- 1,4-Lactone + H2O <=> 4-Hydroxyacid + H+ in the cytosol. 1,4-Lactone hydroxyacylhydrolase, encoded by WP_002794049.1.